One subsystem of EMBL GEMs Murdochiella massiliensis SIT12, a genome-scale metabolic model of Murdochiella massiliensis SIT12: 7 reactions and 7 genes.
The model file names no subsystems; reactions are grouped by the subsystem or pathway that their identifiers have in BiGG, VMH, KEGG or MetaCyc, so a group may be only a fragment of its pathway.

1. Alanine racemase, EC 5.1.1.1
   L-Alanine <-> D-Alanine  (cytosol)
   Genes: WP_082790317.1

2. L-alanine transaminase, EC 2.6.1.2
   2-Oxoglutarate + L-Alanine <-> L-Glutamate + Pyruvate  (cytosol)
   Genes: WP_066925249.1

3. Aspartate transaminase, EC 2.6.1.1
   2-Oxoglutarate + L-Aspartate <-> L-Glutamate + Oxaloacetate  (cytosol)
   Genes: WP_066925249.1 or WP_082790271.1

4. L-asparaginase, EC 3.5.1.38
   L-Asparagine + H2O -> L-Aspartate + Ammonium  (cytosol)
   Genes: WP_066923652.1

5. Asparagine synthase (glutamine-hydrolysing), EC 6.3.5.4
   L-Aspartate + ATP + L-Glutamine + H2O -> AMP + L-Asparagine + L-Glutamate + H+ + Diphosphate  (cytosol)
   Genes: WP_066923406.1

6. Asparagine synthetase, EC 6.3.1.1
   L-Aspartate + ATP + Ammonium -> AMP + L-Asparagine + H+ + Diphosphate  (cytosol)
   Genes: WP_066925980.1

7. L-aspartase, EC 4.3.1.1
   L-Aspartate -> Fumarate + Ammonium  (cytosol)
   Genes: WP_066923666.1

Genes: WP_082790317.1, WP_066925249.1, WP_066923652.1, WP_066923406.1, WP_066925980.1, WP_066923666.1, WP_082790271.1

Subsystem: Alanine and Aspartate Metabolism